Aminobenzoate degradation in Escherichia coli 10 0869
Subsystem of AGORA2 Escherichia coli 10 0869, a genome-scale metabolic model of Escherichia coli 10 0869, version 2.01. It holds 4 reactions and 7 genes.

reaction | equation | compartment | EC | gene rule | PMID
4HBZCL: 4 hydroxybenzoate carboxy lyase phenol forming | 4-hydroxybenzoate + H+ <-> CO2 + Phenol | cytosol | - | BC20_RS01605 | -
4NTPPH2: 4-Nitrophenyl phosphate phosphohydrolase | 4-nitrophenyl phosphate(2-) + H2O -> H+ + phosphate + 4-Hydroxynitrobenzene, p-Nitrophenol | cytosol | 3.1.3.1, 3.1.3.2, 3.1.3.41 | (BC20_RS22630 or WP_001301493.1) or (WP_000985542.1 or WP_000114286.1) | -
AAT: ATP:anthranilate N-adenylyltransferase | anthranilate + ATP <-> N-Adenylylanthranilate + Diphosphate | cytosol | - | BC20_RS23695 | -
BZAMAH: Acylamide aminohydrolase | Benzamide + H2O -> benzoate + Ammonium | cytosol | 3.5.1.4 | BC20_RS23300 | -

Genes: BC20_RS01605, BC20_RS22630, WP_001301493.1, WP_000985542.1, WP_000114286.1, BC20_RS23695, BC20_RS23300